Tyrosine metabolism in an organism or community that the file does not name
Subsystem of 0349f526-7816-4a7d-9967-1f75dd9ff00a (blhansen/GEM_method_review), a genome-scale metabolic model of an organism or community that the file does not name. It holds 17 reactions and 23 genes.
The model file names no subsystems; reactions are grouped by the subsystem or pathway that their identifiers have in BiGG, VMH, KEGG or MetaCyc, so a group may be only a fragment of its pathway.

reaction | equation | compartment | EC | gene rule | PMID
4-[(1R)-2-Amino-1-hydroxyethyl]-1,2-benzenediol:oxygen oxidoreductase(deaminating)(flavin-containing) | water + noradrenaline + dioxygen -> 3,4-dihydroxymandelaldehyde + hydrogen peroxide + ammonium | cytoplasm | 1.4.3.4 | HGNC:6833 or HGNC:6834 | -
3,4-Dihydroxyphenylethyleneglycol:NAD+ oxidoreductase | 3,4-dihydroxymandelaldehyde + proton + NADH(2-) <-> 3,4-dihydroxyphenylethyleneglycol + NAD(1-) | cytoplasm | 1.1.1.1 | HGNC:16354 or (HGNC:249 and HGNC:250) or (HGNC:249 and HGNC:251) or (HGNC:250 and HGNC:251) or HGNC:252 or HGNC:253 or HGNC:255 or HGNC:256 | -
formaldehyde dehydrogenase | formaldehyde + glutathionate(1-) + NAD(1-) <-> S-formylglutathionate(1-) + proton + NADH(2-) | cytoplasm | 1.1.1.284, 1.2.1.1 | HGNC:253 | -
S-Formylglutathione hydralase | S-formylglutathionate(1-) + water -> formate + glutathionate(1-) + proton | cytoplasm | - | HGNC:3465 | -
noradrenaline N-methyltransferase | S-adenosyl-L-methionine + noradrenaline -> adrenaline + S-adenosyl-L-homocysteine + proton | cytoplasm | 2.1.1.28 | HGNC:9160 | -
4-[(1R)-1-Hydroxy-2-(methylamino)ethyl]-1,2-benzenediol:oxygen oxidoreductase(deaminating)(flavin-containing) | adrenaline + water + dioxygen -> 3,4-dihydroxymandelaldehyde + hydrogen peroxide + methylammonium | cytoplasm | 1.4.3.4 | HGNC:6833 or HGNC:6834 | -
Methylamine oxidase | water + methylammonium + dioxygen -> formaldehyde + hydrogen peroxide + ammonium | cytoplasm | 1.4.3.21, 1.4.3.6 | HGNC:549 or HGNC:550 or HGNC:80 | -
L-Tyrosine carboxy-lyase | proton + L-tyrosine -> carbon dioxide + tyraminium | cytoplasm | 4.1.1.25, 4.1.1.28 | HGNC:2719 | -
Tyramine:oxygen oxidoreductase(deaminating)(flavin-containing) (cytosol) | water + dioxygen + tyraminium -> (4-hydroxyphenyl)acetaldehyde + hydrogen peroxide + ammonium | cytoplasm | 1.4.3.21, 1.4.3.22, 1.4.3.4 | HGNC:6833 or HGNC:6834 | -
4-Hydroxyphenylacetaldehyde:NADP+ oxidoreductase | (4-hydroxyphenyl)acetaldehyde + water + NADP(3-) -> 4-hydroxyphenylacetate + 2 proton + NADPH(4-) | cytoplasm | - | HGNC:405 or HGNC:409 or HGNC:410 or HGNC:411 | -
Hydrogen peroxide synthesis (NADPH dependent) | proton + NADPH(4-) + dioxygen -> hydrogen peroxide + NADP(3-) | cytoplasm | 1.6.3.1 | HGNC:13273 or HGNC:3062 | -
RE1916 | L-dopaquinone + glutathionate(1-) <-> 5-S-glutathionyl-L-DOPA | peroxisome | - | HGNC:16906 | -
RE2296 | dopamine o-quinone + glutathionate(1-) <-> 5-S-glutathionyl-dopamine | peroxisome | - | HGNC:16906 | -
RE2522 | adrenochrome + glutathionate(1-) <-> 5-S-glutathionyl-adrenochrome hydroquinone | peroxisome | - | HGNC:16906 | -
RE2523 | noradrenochrome + glutathionate(1-) <-> 5-S-glutathionyl-noradrenochrome hydroquinone | peroxisome | - | HGNC:16906 | -
RE2524 | L-dopachromate + glutathionate(1-) <-> 5-S-glutathionyl-dopachrome hydroquinone | peroxisome | - | HGNC:16906 | -
RE2525 | 5,6-dihydroxyindole + glutathionate(1-) <-> 5-S-glutathionyl-aminochrome reduced | peroxisome | - | HGNC:16906 | -

Genes: HGNC:16354, HGNC:249, HGNC:250, HGNC:251, HGNC:252, HGNC:253, HGNC:255, HGNC:256, HGNC:6833, HGNC:6834, HGNC:405, HGNC:409, HGNC:410, HGNC:411, HGNC:13273, HGNC:3062, HGNC:549, HGNC:550, HGNC:80, HGNC:9160, HGNC:3465, HGNC:2719, HGNC:16906